AGORA2 Escherichia coli 2846750: Nucleotide salvage pathway
Organism: Escherichia coli 2846750
4 reactions and 6 genes.

reaction | equation | compartment | EC | gene rule | PMID
ADPT: Adenine Phosphoribosyltransferase | Adenine + 5-Phospho-alpha-D-ribose 1-diphosphate → AMP + Diphosphate | cytosol | 2.4.2.7, 2.4.2.8 | WP_000127356.1 or EC2846750_RS02395 | -
GUAPRT: Guanine Phosphoribosyltransferase | Guanine + 5-Phospho-alpha-D-ribose 1-diphosphate → GMP + Diphosphate | cytosol | 2.4.2.22, 2.4.2.7, 2.4.2.8 | EC2846750_RS00585 or EC2846750_RS01415 | -
HXPRT: Hypoxanthine Phosphoribosyltransferase (Hypoxanthine) | Hypoxanthine + 5-Phospho-alpha-D-ribose 1-diphosphate → IMP + Diphosphate | cytosol | 2.4.2.8 | EC2846750_RS00585 | -
UPPRT: uracil phosphoribosyltransferase | 5-Phospho-alpha-D-ribose 1-diphosphate + uracil → Diphosphate + UMP | cytosol | 2.4.2.9 | (EC2846750_RS13400 or WP_001295473.1) and unknown gene | -